One subsystem of NL_bin_34_pep (JianfengLiu1/Biohydrogen_GEMs_iMeta), a genome-scale metabolic model of an organism or community that the file does not name: 6 reactions and 3 genes.
The model file names no subsystems; reactions are grouped by the subsystem or pathway that their identifiers have in BiGG, VMH, KEGG or MetaCyc, so a group may be only a fragment of its pathway.

1. 3-Methyl-2-oxopentanoate:lipoamide oxidoreductase(decarboxylating and acceptor-2-methylpropanoylating), EC 1.2.4.4
   (S)-3-Methyl-2-oxopentanoate + H+ + Lipoamide => S-(2-Methylbutanoyl)-dihydrolipoamide + CO2  (cytosol)

2. S-2-methylbutanoyl-CoA enzyme N6-dihydrolipoyllysine
   S-(2-Methylbutanoyl)-dihydrolipoamide + CoA <=> 2-Methylbutanoyl-CoA + Dihydrolipoamide  (cytosol)
   Genes: NL_bin_34_GM002134

3. 2-methylpropanoyl-CoA enzyme N6-dihydrolipoyllysine
   Dihydrolipoamide + Isobutyryl-CoA <=> S-(2-Methylpropanoyl)-dihydrolipoamide + CoA + H+  (cytosol)
   Genes: NL_bin_34_GM002134

4. BKDC
   S-(2-Methylpropanoyl)-dihydrolipoamide + CoA + H+ <=> Dihydrolipoamide + Isobutyryl-CoA  (cytosol)

5. Glycerol kinase (reversible)
   ATP + Glycerol => ADP + Glycerol 3-phosphate + H+  (cytosol)
   Genes: NL_bin_34_GM000891

6. NAD diphosphatase, peroxisomal
   H2O + NAD+ <=> AMP + NMN + 2 H+  (cytosol)
   Genes: NL_bin_34_GM002307

Subsystem: Lipid Metabolism